2-methyl-branched fatty acid beta-oxidation in an organism or community that the file does not name
Subsystem of L_lactis_NZ9000 (DriesClose/Validation-PaRMMoSaHN), a genome-scale metabolic model of an organism or community that the file does not name. It holds 21 reactions and 3 genes.

1. Succinyl-CoA:acetyl-CoA C-acyltransferase, EC 2.3.1.9, 2.3.1.16
   CoA + 3-Oxoadipyl-CoA => Acetyl-CoA + Succinyl-CoA  (cytosol)
   Genes: KDHFCO_04870
   KEGG R00829; MetaNetX MNXR94967

2. acetyl-CoA:propanoyl-CoA 2-C-acetyltransferase, EC 2.3.1.9, 2.3.1.16
   Acetyl-CoA + Propionyl-CoA <=> CoA + 2-Methylacetoacetyl-CoA  (cytosol)
   Genes: KDHFCO_04870
   KEGG R00927; MetaNetX MNXR95195

3. butanoyl-CoA:acetyl-CoA C-butanoyltransferase, EC 2.3.1.9, 2.3.1.16
   Acetyl-CoA + Butyryl-CoA <=> CoA + 3-Oxohexanoyl-CoA  (cytosol)
   Genes: KDHFCO_04870
   KEGG R01177; MetaNetX MNXR95196

4. Octanoyl-CoA:acetyl-CoA C-acyltransferase, EC 2.3.1.9, 2.3.1.16
   Acetyl-CoA + Octanoyl-CoA <=> CoA + 3-Oxodecanoyl-CoA  (cytosol)
   Genes: KDHFCO_04870
   KEGG R03778; MetaNetX MNXR95198

5. myristoyl-CoA:acetylCoA C-myristoyltransferase, EC 2.3.1.9, 2.3.1.16
   Acetyl-CoA + Myristoyl-CoA <=> CoA + 3-Oxopalmitoyl-CoA  (cytosol)
   Genes: KDHFCO_04870
   KEGG R03991; MetaNetX MNXR95203

6. Decanoyl-CoA:acetyl-CoA C-acyltransferase, EC 2.3.1.9, 2.3.1.16
   Acetyl-CoA + Decanoyl-CoA <=> CoA + 3-Oxododecanoyl-CoA  (cytosol)
   Genes: KDHFCO_04870
   KEGG R04742; MetaNetX MNXR95200

7. Hexanoyl-CoA:acetyl-CoA C-acyltransferase, EC 2.3.1.9, 2.3.1.16
   Acetyl-CoA + Hexanoyl-CoA <=> CoA + 3-Oxooctanoyl-CoA  (cytosol)
   Genes: KDHFCO_04870
   KEGG R04747; MetaNetX MNXR109092

8. rxn03796, EC 2.3.1.9, 2.3.1.16
   CoA + Benzoyl acetyl-CoA <=> H+ + Acetyl-CoA + Benzoyl-CoA  (cytosol)
   Genes: KDHFCO_04870
   KEGG R05506; MetaNetX MNXR109642

9. Acyl-CoA:acetyl-CoA C-acyltransferase, EC 2.3.1.9, 2.3.1.16
   Acetyl-CoA + Acyl-CoA <=> CoA + 3-Oxoacyl-CoA  (cytosol)
   Genes: KDHFCO_04870
   KEGG R00391; MetaNetX MNXR100928

10. Lauroyl-CoA:acetyl-CoA C-acyltransferase, EC 2.3.1.9, 2.3.1.16
   Acetyl-CoA + Lauroyl-CoA <=> CoA + 3-Oxotetradecanoyl-CoA  (cytosol)
   Genes: KDHFCO_04870
   KEGG R03858; MetaNetX MNXR95201

11. rxn07681, EC 2.3.1.9, 2.3.1.16
   Acetyl-CoA + OPC6-CoA <=> CoA + 3-Oxo-OPC8-CoA  (cytosol)
   Genes: KDHFCO_04870
   KEGG R07891; MetaNetX MNXR111474

12. rxn07685, EC 2.3.1.9, 2.3.1.16
   Acetyl-CoA + OPC4-CoA <=> CoA + 3-Oxo-OPC6-CoA  (cytosol)
   Genes: KDHFCO_04870
   KEGG R07895; MetaNetX MNXR111478

13. rxn07689, EC 2.3.1.9, 2.3.1.16
   Acetyl-CoA + (+)-7-Isojasmonic acid CoA <=> CoA + 3-Oxo-OPC4-CoA  (cytosol)
   Genes: KDHFCO_04870
   KEGG R07899; MetaNetX MNXR111482

14. rxn07727, EC 2.3.1.9, 2.3.1.16
   Acetyl-CoA + (4Z,7Z,10Z,13Z,16Z,19Z)-Docosahexaenoyl-CoA <=> CoA + (6Z,9Z,12Z,15Z,18Z,21Z)-3-Oxotetracosahexa-6,9,12,15,18,21-enoyl-CoA  (cytosol)
   Genes: KDHFCO_04870
   KEGG R07937; MetaNetX MNXR111520

15. rxn07743, EC 2.3.1.9, 2.3.1.16
   Acetyl-CoA + (4Z,7Z,10Z,13Z,16Z)-Docosapentaenoyl-CoA <=> CoA + (6Z,9Z,12Z,15Z,18Z)-3-Oxotetracosapenta-6,9,12,15,18-enoyl-CoA  (cytosol)
   Genes: KDHFCO_04870
   KEGG R07953; MetaNetX MNXR111536

16. 7-methyl-3-oxo-6-octenoyl-CoA:acetyl-CoA C-acyltransferase, EC 2.3.1.9, 2.3.1.16
   CoA + 7-Methyl-3-oxo-6-octenoyl-CoA <=> Acetyl-CoA + 5-Methylhex-4-enoyl-CoA  (cytosol)
   Genes: KDHFCO_04870
   KEGG R08091; MetaNetX MNXR111670

17. 3-methylcrotonyl-CoA:acetyl-CoA C-acyltransferase, EC 2.3.1.9, 2.3.1.16
   CoA + 5-Methyl-3-oxo-4-hexenoyl-CoA <=> H+ + Acetyl-CoA + Dimethylacryloyl-CoA  (cytosol)
   Genes: KDHFCO_04870
   KEGG R08095; MetaNetX MNXR111674

18. Butanoate:CoA ligase (AMP-forming), EC 6.2.1.2, 6.2.1.3
   ATP + CoA + Butyrate => PPi + H+ + AMP + Butyryl-CoA  (cytosol)
   Genes: KDHFCO_09475
   KEGG R01176; MetaNetX MNXR106852

19. acetyl-CoA C-acyltransferase, putative / 3-ketoacyl-CoA thiolase, putative, EC 2.3.1.9, 2.3.1.16
   CoA + 3alpha,7alpha-Dihydroxy-5beta-24-oxocholestanoyl-CoA => Propionyl-CoA + Chenodeoxyglycocholoyl-CoA  (cytosol)
   Genes: KDHFCO_04870

20. 3-ketoacyl-CoA thiolase, EC 2.3.1.9, 2.3.1.16
   CoA + 3-Oxostearoyl-CoA => H+ + Acetyl-CoA + Palmitoyl-CoA  (cytosol)
   Genes: KDHFCO_04870

21. 3-Hydroxy-2-methylpropanoate:NAD+ oxidoreductase, EC 1.1.1.31
   NAD + (2R)-3-hydroxy-2-methylpropanoate <=> H+ + NADH + (2S)-2-methyl-3-oxopropanoate  (cytosol)
   Genes: KDHFCO_12975

Genes: KDHFCO_04870, KDHFCO_09475, KDHFCO_12975